alpha-Linolenic acid metabolism - Aeromonas sp. ASNIH3
KEGG pathway aea00592
Organism: Aeromonas sp. ASNIH3 (Prokaryotes > Bacteria > other Gammaproteobacteria > Aeromonas)
Projected from a reference pathway through KEGG orthologs, so not all of it need apply to this organism.
Class: Metabolism > Lipid metabolism

Reactions:
  3-Oxo-OPC8-CoA => OPC6-CoA. OPC6-CoA + Acetyl-CoA <=> CoA + 3-Oxo-OPC8-CoA (R07891, EC 2.3.1.16). Catalysed by acetyl-CoA acyltransferase: fadI (C2U39_10490), C2U39_21415.
  3-Oxo-OPC6-CoA => OPC4-CoA. OPC4-CoA + Acetyl-CoA <=> CoA + 3-Oxo-OPC6-CoA (R07895, EC 2.3.1.16). Catalysed by acetyl-CoA acyltransferase: fadI, C2U39_21415.
  3-Oxo-OPC4-CoA => (+)-7-Isojasmonic acid CoA. (+)-7-Isojasmonic acid CoA + Acetyl-CoA <=> CoA + 3-Oxo-OPC4-CoA (R07899, EC 2.3.1.16). Catalysed by acetyl-CoA acyltransferase: fadI, C2U39_21415.
